bin1 (pavan-kumar-s/community_modelling): coenzyme M biosynthesis II
Organism: an organism or community that the file does not name
8 reactions and 5 genes.

reaction | equation | compartment | EC | gene rule | PMID
L-Aspartate:2-oxoglutarate aminotransferase | 2-Oxoglutarate + L-Aspartate <=> L-Glutamate + Oxaloacetate | cytosol | 2.6.1.1 | NODE_12_219050_217863 or NODE_7_51572_52762 | -
L-Phenylalanine:2-oxoglutarate aminotransferase | 2-Oxoglutarate + L-Phenylalanine <=> L-Glutamate + Phenylpyruvate | cytosol | 2.6.1.57 | NODE_12_219050_217863 or NODE_7_51572_52762 | -
L-Tyrosine:2-oxoglutarate aminotransferase | 2-Oxoglutarate + L-Tyrosine <=> L-Glutamate + p-hydroxyphenylpyruvate | cytosol | 2.6.1.57 | NODE_12_219050_217863 or NODE_7_51572_52762 | -
L-Cysteine:2-oxoglutarate aminotransferase | 2-Oxoglutarate + L-Cysteine <=> L-Glutamate + Mercaptopyruvate | cytosol | 2.6.1.3 | NODE_12_219050_217863 or NODE_7_51572_52762 | -
L-Cysteate:2-oxoglutarate aminotransferase | 2-Oxoglutarate + L-Cysteate <=> L-Glutamate + 3-Sulfopyruvate | cytosol | 2.6.1.1 | NODE_12_219050_217863 or NODE_7_51572_52762 | -
3-Sulfino-L-alanine:2-oxoglutarate aminotransferase | 2-Oxoglutarate + 3-Sulfinoalanine <=> L-Glutamate + 3-Sulfinopyruvate | cytosol | 2.6.1.1 | NODE_12_219050_217863 or NODE_7_51572_52762 | -
L-erythro-4-Hydroxyglutamate:2-oxoglutarate aminotransferase | 2-Oxoglutarate + (2S,4R)-2-amino-4-hydroxypentanedioate <=> L-Glutamate + (2R)-2-hydroxy-4-oxopentanedioate | cytosol | 2.6.1.1 | NODE_12_219050_217863 or NODE_2_661905_661138 or NODE_5_65640_64897 or NODE_7_51572_52762 | -
sulfopyruvate carboxy-lyase | H+ + 3-Sulfopyruvate => CO2 + Sulfoacetaldehyde | cytosol | 4.1.1.79 | NODE_1_382583_383542 | -

Genes: NODE_12_219050_217863, NODE_7_51572_52762, NODE_1_382583_383542, NODE_2_661905_661138, NODE_5_65640_64897